A KEGG organism pathway
Organism: Sulfitobacter sp. PM12 (Prokaryotes > Bacteria > Alphaproteobacteria > Sulfitobacter)
Projected from a reference pathway through KEGG orthologs, so not all of it need apply to this organism.
Only part of this genome's gene assignments is listed here. (part 1 of 2)

## Reaction sequence 1 (genes listed for only part of it)
Step 1: Pyruvate <=> (S)-2-Acetolactate. (S)-2-Acetolactate + CO2 <=> 2 Pyruvate (R00226, EC 2.2.1.6). Catalysed by acetolactate synthase I/III small subunit: ilvN (AADW22_09115).
Step 2: (S)-2-Acetolactate <=> 3-Hydroxy-3-methyl-2-oxobutanoic acid (R05071, EC 1.1.1.86). Catalysed by ketol-acid reductoisomerase: ilvC (AADW22_11870).
Step 3: 3-Hydroxy-3-methyl-2-oxobutanoic acid <=> (R)-2,3-Dihydroxy-3-methylbutanoate. (R)-2,3-Dihydroxy-3-methylbutanoate + NADP+ <=> 3-Hydroxy-3-methyl-2-oxobutanoic acid + NADPH + H+ (R04440, EC 1.1.1.86). Catalysed by ketol-acid reductoisomerase: ilvC.
Alternative to steps 2-3: (S)-2-Acetolactate => (R)-2,3-Dihydroxy-3-methylbutanoate. (R)-2,3-Dihydroxy-3-methylbutanoate + NADP+ <=> (S)-2-Acetolactate + NADPH + H+ (R04439, EC 1.1.1.86). Catalysed by ketol-acid reductoisomerase: ilvC.
Step 4: (R)-2,3-Dihydroxy-3-methylbutanoate <=> 3-Methyl-2-oxobutanoic acid. (R)-2,3-Dihydroxy-3-methylbutanoate <=> 3-Methyl-2-oxobutanoic acid + H2O (R04441, EC 4.2.1.9). Catalysed by dihydroxy-acid dehydratase: ilvD (AADW22_01015).
Step 5: 3-Methyl-2-oxobutanoic acid <=> L-Valine. Reaction R01214.
Step 6: New starting compound: 2-Oxobutanoate <=> (S)-2-Aceto-2-hydroxybutanoate. Pyruvate + 2-Oxobutanoate <=> (S)-2-Aceto-2-hydroxybutanoate + CO2 (R08648, EC 2.2.1.6). Catalysed by acetolactate synthase I/III small subunit: ilvN.
Step 7: (S)-2-Aceto-2-hydroxybutanoate <=> (R)-3-Hydroxy-3-methyl-2-oxopentanoate (R05069, EC 1.1.1.86). Catalysed by ketol-acid reductoisomerase: ilvC.
Step 8: (R)-3-Hydroxy-3-methyl-2-oxopentanoate <=> (R)-2,3-Dihydroxy-3-methylpentanoate. (R)-2,3-Dihydroxy-3-methylpentanoate + NADP+ <=> (R)-3-Hydroxy-3-methyl-2-oxopentanoate + NADPH + H+ (R05068, EC 1.1.1.86). Catalysed by ketol-acid reductoisomerase: ilvC.
Step 9: (R)-2,3-Dihydroxy-3-methylpentanoate <=> (S)-3-Methyl-2-oxopentanoic acid. (R)-2,3-Dihydroxy-3-methylpentanoate <=> (S)-3-Methyl-2-oxopentanoic acid + H2O (R05070, EC 4.2.1.9). Catalysed by dihydroxy-acid dehydratase: ilvD.
Step 10: (S)-3-Methyl-2-oxopentanoic acid <=> L-Isoleucine. Reaction R02199.

## Reaction sequence 2 (genes listed for only part of it)
Step 1: D-Glyceraldehyde 3-phosphate + Pyruvate <=> 1-Deoxy-D-xylulose 5-phosphate. Pyruvate + D-Glyceraldehyde 3-phosphate <=> 1-Deoxy-D-xylulose 5-phosphate + CO2 (R05636, EC 2.2.1.7). Catalysed by 1-deoxy-D-xylulose-5-phosphate synthase: dxs (AADW22_02510).
Step 2: 1-Deoxy-D-xylulose 5-phosphate <=> 2-C-Methyl-D-erythritol 4-phosphate. 2-C-Methyl-D-erythritol 4-phosphate + NADP+ <=> 1-Deoxy-D-xylulose 5-phosphate + NADPH + H+ (R05688, EC 1.1.1.267). Catalysed by 1-deoxy-D-xylulose-5-phosphate reductoisomerase: dxr (AADW22_09405).
Step 3: 2-C-Methyl-D-erythritol 4-phosphate <=> 4-(Cytidine 5'-diphospho)-2-C-methyl-D-erythritol. Reaction R05633.
Step 4: 4-(Cytidine 5'-diphospho)-2-C-methyl-D-erythritol <=> 2-Phospho-4-(cytidine 5'-diphospho)-2-C-methyl-D-erythritol. Reaction R05634.
Step 5: 2-Phospho-4-(cytidine 5'-diphospho)-2-C-methyl-D-erythritol <=> 2-C-Methyl-D-erythritol 2,4-cyclodiphosphate. Reaction R05637.
Step 6: 2-C-Methyl-D-erythritol 2,4-cyclodiphosphate <=> 1-Hydroxy-2-methyl-2-butenyl 4-diphosphate. 2-C-Methyl-D-erythritol 2,4-cyclodiphosphate + 2 Reduced ferredoxin <=> 1-Hydroxy-2-methyl-2-butenyl 4-diphosphate + H2O + 2 Oxidized ferredoxin (R08689, EC 1.17.7.1). Catalysed by (E)-4-hydroxy-3-methylbut-2-enyl-diphosphate synthase: ispG (AADW22_09055). Alternatively: 1-Hydroxy-2-methyl-2-butenyl 4-diphosphate + H2O + Oxidized flavodoxin <=> 2-C-Methyl-D-erythritol 2,4-cyclodiphosphate + Reduced flavodoxin (R10859, EC 1.17.7.3). Catalysed by (E)-4-hydroxy-3-methylbut-2-enyl-diphosphate synthase: ispG.
Step 7: 1-Hydroxy-2-methyl-2-butenyl 4-diphosphate <=> Isopentenyl diphosphate. 1-Hydroxy-2-methyl-2-butenyl 4-diphosphate + 2 Reduced ferredoxin + 2 H+ <=> Isopentenyl diphosphate + 2 Oxidized ferredoxin + H2O (R05884, EC 1.17.7.4). Catalysed by 4-hydroxy-3-methylbut-2-en-1-yl diphosphate reductase: ispH (AADW22_14320).
Step 8: Isopentenyl diphosphate <=> Dimethylallyl diphosphate (R01123, EC 5.3.3.2). Catalysed by isopentenyl-diphosphate Delta-isomerase: idi (AADW22_02240).

## Reaction sequence 3 (genes listed for only part of it)
Step 1: Phosphoenolpyruvate + D-Erythrose 4-phosphate <=> 2-Dehydro-3-deoxy-D-arabino-heptonate 7-phosphate. Reaction R01826.
Step 2: 2-Dehydro-3-deoxy-D-arabino-heptonate 7-phosphate <=> 3-Dehydroquinate. 2-Dehydro-3-deoxy-D-arabino-heptonate 7-phosphate <=> 3-Dehydroquinate + Orthophosphate (R03083, EC 4.2.3.4). Catalysed by 3-dehydroquinate synthase: aroB (AADW22_09340).
Step 3: 3-Dehydroquinate <=> 3-Dehydroshikimate. 3-Dehydroquinate <=> 3-Dehydroshikimate + H2O (R03084, EC 4.2.1.10). Catalysed by 3-dehydroquinate dehydratase II: aroQ (AADW22_09995).
Step 4: 3-Dehydroshikimate <=> Shikimate. Reaction R02413.
Step 5: Shikimate <=> Shikimate 3-phosphate. Reaction R02412.
Step 6: Shikimate 3-phosphate <=> 5-O-(1-Carboxyvinyl)-3-phosphoshikimate. Phosphoenolpyruvate + Shikimate 3-phosphate <=> Orthophosphate + 5-O-(1-Carboxyvinyl)-3-phosphoshikimate (R03460, EC 2.5.1.19). Catalysed by 3-phosphoshikimate 1-carboxyvinyltransferase: aroA (AADW22_12800).
Step 7: 5-O-(1-Carboxyvinyl)-3-phosphoshikimate <=> Chorismate. 5-O-(1-Carboxyvinyl)-3-phosphoshikimate <=> Chorismate + Orthophosphate (R01714, EC 4.2.3.5). Catalysed by chorismate synthase: aroC (AADW22_02470).

## Reaction sequence 4 (genes listed for only part of it)
Step 1: Chorismate <=> Anthranilate. Chorismate + Ammonia <=> Anthranilate + Pyruvate + H2O (R00985, EC 4.1.3.27). Catalysed by anthranilate synthase component I: trpE (AADW22_10945); anthranilate synthase component II: AADW22_10960. Alternatively: Chorismate + L-Glutamine <=> Anthranilate + Pyruvate + L-Glutamate (R00986, EC 4.1.3.27). Catalysed by anthranilate synthase component I: trpE; anthranilate synthase component II: AADW22_10960.
Step 2: Anthranilate <=> N-(5-Phospho-D-ribosyl)anthranilate. Reaction R01073.
Step 3: N-(5-Phospho-D-ribosyl)anthranilate <=> 1-(2-Carboxyphenylamino)-1-deoxy-D-ribulose 5-phosphate. Reaction R03509.
Step 4: 1-(2-Carboxyphenylamino)-1-deoxy-D-ribulose 5-phosphate <=> Indoleglycerol phosphate. 1-(2-Carboxyphenylamino)-1-deoxy-D-ribulose 5-phosphate <=> Indoleglycerol phosphate + CO2 + H2O (R03508, EC 4.1.1.48). Catalysed by indole-3-glycerol phosphate synthase: trpC (AADW22_10975).
Step 5: Indoleglycerol phosphate <=> L-Tryptophan. L-Serine + Indoleglycerol phosphate <=> L-Tryptophan + D-Glyceraldehyde 3-phosphate + H2O (R02722, EC 4.2.1.20). Catalysed by tryptophan synthase alpha chain: trpA (AADW22_04480).

## Reaction sequence 5
Step 1: D-Glucose 1-phosphate <=> dTDP-glucose. dTTP + D-Glucose 1-phosphate <=> Diphosphate + dTDP-glucose (R02328, EC 2.7.7.24). Catalysed by glucose-1-phosphate thymidylyltransferase: rfbA (AADW22_18890).
Step 2: dTDP-glucose <=> dTDP-4-oxo-6-deoxy-D-glucose. dTDP-glucose <=> dTDP-4-oxo-6-deoxy-D-glucose + H2O (R06513, EC 4.2.1.46). Catalysed by dTDP-glucose 4,6-dehydratase: rfbB (AADW22_18900).
Step 3: dTDP-4-oxo-6-deoxy-D-glucose <=> dTDP-4-dehydro-beta-L-rhamnose (R06514, EC 5.1.3.13). Catalysed by dTDP-4-dehydrorhamnose 3,5-epimerase: rfbC (AADW22_18905).
Step 4: dTDP-4-dehydro-beta-L-rhamnose <=> dTDP-L-rhamnose. dTDP-L-rhamnose + NADP+ <=> dTDP-4-dehydro-beta-L-rhamnose + NADPH + H+ (R02777, EC 1.1.1.133). Catalysed by dTDP-4-dehydrorhamnose reductase: rfbD (AADW22_18895).

## Reaction sequence 6 (genes listed for only part of it)
Step 1: 3-Methyl-2-oxobutanoic acid + Acetyl-CoA <=> alpha-Isopropylmalate. Reaction R01213.
Step 2: alpha-Isopropylmalate <=> (2R,3S)-3-Isopropylmalate. alpha-Isopropylmalate <=> 2-Isopropylmaleate + H2O (R03968, EC 4.2.1.33). Catalysed by 3-isopropylmalate/(R)-2-methylmalate dehydratase large subunit: leuC (AADW22_03020), leuC (AADW22_17705); 3-isopropylmalate/(R)-2-methylmalate dehydratase small subunit: leuD (AADW22_03015), leuD (AADW22_17710). Then: (2R,3S)-3-Isopropylmalate <=> 2-Isopropylmaleate + H2O (R04001, EC 4.2.1.33). Catalysed by 3-isopropylmalate/(R)-2-methylmalate dehydratase large subunit: leuC; 3-isopropylmalate/(R)-2-methylmalate dehydratase small subunit: leuD.
Step 3: (2R,3S)-3-Isopropylmalate => 4-Methyl-2-oxopentanoate. (2R,3S)-3-Isopropylmalate + NAD+ <=> (2S)-2-Isopropyl-3-oxosuccinate + NADH + H+ (R04426, EC 1.1.1.85). Catalysed by 3-isopropylmalate dehydrogenase: leuB (AADW22_03000). Then: 4-Methyl-2-oxopentanoate + CO2 <=> (2S)-2-Isopropyl-3-oxosuccinate (R01652). Non-enzymatic.

## Reaction sequence 7
Step 1: L-Serine <=> O-Acetyl-L-serine. L-Serine + Acetyl-CoA <=> O-Acetyl-L-serine + CoA (R00586, EC 2.3.1.30). Catalysed by serine O-acetyltransferase: cysE (AADW22_07910).
Step 2: O-Acetyl-L-serine + Hydrogen sulfide <=> L-Cysteine. O-Acetyl-L-serine + Hydrogen sulfide <=> L-Cysteine + Acetate (R00897, EC 2.5.1.47). Catalysed by cysteine synthase: AADW22_10275.

## Reaction sequence 8 (genes listed for only part of it)
Step 1: 5-Phospho-alpha-D-ribose 1-diphosphate <=> 1-(5-Phospho-D-ribosyl)-ATP. 1-(5-Phospho-D-ribosyl)-ATP + Diphosphate <=> ATP + 5-Phospho-alpha-D-ribose 1-diphosphate (R01071, EC 2.4.2.17). Catalysed by ATP phosphoribosyltransferase: hisG (AADW22_05770).
Step 2: 1-(5-Phospho-D-ribosyl)-ATP <=> Phosphoribosyl-AMP. Reaction R04035.
Step 3: Phosphoribosyl-AMP <=> 5-(5-Phospho-D-ribosylaminoformimino)-1-(5-phosphoribosyl)-imidazole-4-carboxamide. Phosphoribosyl-AMP + H2O <=> 5-(5-Phospho-D-ribosylaminoformimino)-1-(5-phosphoribosyl)-imidazole-4-carboxamide (R04037, EC 3.5.4.19). Catalysed by phosphoribosyl-AMP cyclohydrolase: hisI (AADW22_09485).
Step 4: 5-(5-Phospho-D-ribosylaminoformimino)-1-(5-phosphoribosyl)-imidazole-4-carboxamide <=> N-(5'-Phospho-D-1'-ribulosylformimino)-5-amino-1-(5''-phospho-D-ribosyl)-4-imidazolecarboxamide (R04640, EC 5.3.1.16). Catalysed by phosphoribosylformimino-5-aminoimidazole carboxamide ribotide isomerase: hisA (AADW22_12160).
Step 5: N-(5'-Phospho-D-1'-ribulosylformimino)-5-amino-1-(5''-phospho-D-ribosyl)-4-imidazolecarboxamide <=> D-erythro-1-(Imidazol-4-yl)glycerol 3-phosphate. N-(5'-Phospho-D-1'-ribulosylformimino)-5-amino-1-(5''-phospho-D-ribosyl)-4-imidazolecarboxamide + L-Glutamine <=> D-erythro-1-(Imidazol-4-yl)glycerol 3-phosphate + 1-(5'-Phosphoribosyl)-5-amino-4-imidazolecarboxamide + L-Glutamate (R04558, EC 4.3.2.10). Catalysed by imidazole glycerol-phosphate synthase subunit HisF: hisF (AADW22_12165); imidazole glycerol-phosphate synthase subunit HisH: hisH (AADW22_12145).
Step 6: D-erythro-1-(Imidazol-4-yl)glycerol 3-phosphate <=> 3-(Imidazol-4-yl)-2-oxopropyl phosphate. D-erythro-1-(Imidazol-4-yl)glycerol 3-phosphate <=> 3-(Imidazol-4-yl)-2-oxopropyl phosphate + H2O (R03457, EC 4.2.1.19). Catalysed by imidazoleglycerol-phosphate dehydratase: hisB (AADW22_12140).
Step 7: 3-(Imidazol-4-yl)-2-oxopropyl phosphate <=> L-Histidinol phosphate. Reaction R03243.
Step 8: L-Histidinol phosphate <=> L-Histidinol. Reaction R03013.
Step 9: L-Histidinol <=> L-Histidinal. L-Histidinol + NAD+ <=> L-Histidinal + NADH + H+ (R03012, EC 1.1.1.23). Catalysed by histidinol dehydrogenase: hisD (AADW22_05105).
Step 10: L-Histidinal <=> L-Histidine. L-Histidinal + H2O + NAD+ <=> L-Histidine + NADH + H+ (R01163, EC 1.1.1.23). Catalysed by histidinol dehydrogenase: hisD.

## Reaction sequence 9 (genes listed for only part of it)
Step 1: L-Glutamate <=> L-Glutamyl-tRNA(Glu). tRNA(Glu) + L-Glutamate + ATP <=> L-Glutamyl-tRNA(Glu) + Diphosphate + AMP (R05578, EC 6.1.1.17). Catalysed by glutamyl-tRNA synthetase: gltX (AADW22_03880), gltX (AADW22_11000).
Step 2: L-Glutamyl-tRNA(Glu) <=> (S)-4-Amino-5-oxopentanoate. Reaction R04109.
Step 3: (S)-4-Amino-5-oxopentanoate <=> 5-Aminolevulinate. Reaction R02272.
Step 4: 5-Aminolevulinate <=> Porphobilinogen. 2 5-Aminolevulinate <=> Porphobilinogen + 2 H2O (R00036, EC 4.2.1.24). Catalysed by porphobilinogen synthase: hemB (AADW22_09705).
Step 5: Porphobilinogen <=> Hydroxymethylbilane. 4 Porphobilinogen + H2O <=> Hydroxymethylbilane + 4 Ammonia (R00084, EC 2.5.1.61). Catalysed by hydroxymethylbilane synthase: hemC (AADW22_14535).
Step 6: Hydroxymethylbilane <=> Uroporphyrinogen III. Reaction R03165.
Step 7: Uroporphyrinogen III <=> Coproporphyrinogen III. Uroporphyrinogen III <=> Coproporphyrinogen III + 4 CO2 (R03197, EC 4.1.1.37). Catalysed by uroporphyrinogen decarboxylase: hemE (AADW22_14530).
Step 8: Coproporphyrinogen III <=> Protoporphyrinogen IX. Coproporphyrinogen III + Oxygen <=> Protoporphyrinogen IX + 2 CO2 + 2 H2O (R03220, EC 1.3.3.3). Catalysed by coproporphyrinogen III oxidase: hemF (AADW22_14545).
Step 9: Protoporphyrinogen IX => Protoporphyrin. Reaction R03222 or R09489 or R12605.
Step 10: Protoporphyrin <=> Heme. Protoporphyrin + Fe2+ <=> Heme + 2 H+ (R00310, EC 4.98.1.1). Catalysed by protoporphyrin/coproporphyrin ferrochelatase: hemH (AADW22_02090).

## Reaction sequence 10 (genes listed for only part of it)
Step 1: L-Glutamyl-tRNA(Glu) <=> (S)-4-Amino-5-oxopentanoate. Reaction R04109.
Step 2: (S)-4-Amino-5-oxopentanoate <=> 5-Aminolevulinate. Reaction R02272.
Step 3: 5-Aminolevulinate <=> Porphobilinogen. Reaction R00036 (hemB), as in step 4 of reaction sequence 9.
Step 4: Porphobilinogen <=> Hydroxymethylbilane. Reaction R00084 (hemC), as in step 5 of reaction sequence 9.
Step 5: Hydroxymethylbilane <=> Uroporphyrinogen III. Reaction R03165.
Step 6: Uroporphyrinogen III <=> Precorrin 2. 2 S-Adenosyl-L-methionine + Uroporphyrinogen III <=> 2 S-Adenosyl-L-homocysteine + Precorrin 2 (R03194, EC 2.1.1.107). Catalysed by uroporphyrin-III C-methyltransferase / precorrin-2 dehydrogenase / sirohydrochlorin ferrochelatase: cysG (AADW22_02940), cysG (AADW22_08165); uroporphyrin-III C-methyltransferase: cobA (AADW22_14755).
Step 7: Precorrin 2 <=> Sirohydrochlorin. Precorrin 2 + NAD+ <=> Sirohydrochlorin + NADH + H+ (R03947, EC 1.3.1.76). Catalysed by uroporphyrin-III C-methyltransferase / precorrin-2 dehydrogenase / sirohydrochlorin ferrochelatase: cysG.
Step 8: Sirohydrochlorin <=> Siroheme. Siroheme + 2 H+ <=> Fe2+ + Sirohydrochlorin (R02864, EC 4.99.1.4). Catalysed by uroporphyrin-III C-methyltransferase / precorrin-2 dehydrogenase / sirohydrochlorin ferrochelatase: cysG.

## Reaction sequence 11 (genes listed for only part of it)
Step 1: Acetyl-CoA + Oxaloacetate <=> Citrate. Citrate + CoA <=> Acetyl-CoA + H2O + Oxaloacetate (R00351, EC 2.3.3.1). Catalysed by citrate synthase: gltA (AADW22_11005).
Step 2: Citrate <=> cis-Aconitate. Citrate <=> cis-Aconitate + H2O (R01325, EC 4.2.1.3). Catalysed by aconitate hydratase A / 2-methylisocitrate dehydratase: acnA (AADW22_12065).
Step 3: cis-Aconitate <=> Isocitrate. Isocitrate <=> cis-Aconitate + H2O (R01900, EC 4.2.1.3). Catalysed by aconitate hydratase A / 2-methylisocitrate dehydratase: acnA.
Step 4: Isocitrate <=> Glyoxylate. Reaction R00479.
Step 5: Acetyl-CoA + Glyoxylate => (S)-Malate. Reaction R00472 or R00473 then R10612.
Step 6: (S)-Malate <=> Oxaloacetate. (S)-Malate + NAD+ <=> Oxaloacetate + NADH + H+ (R00342, EC 1.1.1.37). Catalysed by malate dehydrogenase: mdh (AADW22_04275).

## Reaction sequence 12 (genes listed for only part of it)
Step 1: Ammonia <=> L-Glutamine. Reaction R00253.
Step 2: L-Glutamine <=> Carbamoyl phosphate. 2 ATP + L-Glutamine + HCO3- + H2O <=> 2 ADP + Orthophosphate + L-Glutamate + Carbamoyl phosphate (R00575, EC 6.3.5.5). Catalysed by carbamoyl-phosphate synthase large subunit: carB (AADW22_13120); carbamoyl-phosphate synthase small subunit: carA (AADW22_11830).
Step 3: Carbamoyl phosphate <=> L-Citrulline. Carbamoyl phosphate + L-Ornithine <=> Orthophosphate + L-Citrulline (R01398, EC 2.1.3.3). Catalysed by ornithine carbamoyltransferase: argF (AADW22_04835).
Step 4: L-Citrulline <=> N-(L-Arginino)succinate. ATP + L-Citrulline + L-Aspartate <=> AMP + Diphosphate + N-(L-Arginino)succinate (R01954, EC 6.3.4.5). Catalysed by argininosuccinate synthase: AADW22_02010.
Step 5: N-(L-Arginino)succinate <=> L-Arginine. N-(L-Arginino)succinate <=> Fumarate + L-Arginine (R01086, EC 4.3.2.1). Catalysed by argininosuccinate lyase: argH (AADW22_04155).
Step 6: L-Arginine <=> CO2 + Ammonia. Reaction R13308.

## Further reactions
3-Oxo-OPC8-CoA <=> OPC6-CoA. OPC6-CoA + Acetyl-CoA <=> CoA + 3-Oxo-OPC8-CoA (R07891, EC 2.3.1.16). Catalysed by acetyl-CoA acyltransferase: AADW22_16505, AADW22_18345.
3-Oxo-OPC6-CoA <=> OPC4-CoA. OPC4-CoA + Acetyl-CoA <=> CoA + 3-Oxo-OPC6-CoA (R07895, EC 2.3.1.16). Catalysed by acetyl-CoA acyltransferase: AADW22_16505, AADW22_18345.
3-Oxo-OPC4-CoA <=> (+)-7-Isojasmonic acid CoA. (+)-7-Isojasmonic acid CoA + Acetyl-CoA <=> CoA + 3-Oxo-OPC4-CoA (R07899, EC 2.3.1.16). Catalysed by acetyl-CoA acyltransferase: AADW22_16505, AADW22_18345.
Acetyl-CoA <=> Acetoacetyl-CoA. 2 Acetyl-CoA <=> CoA + Acetoacetyl-CoA (R00238, EC 2.3.1.16, 2.3.1.9). Catalysed by acetyl-CoA C-acetyltransferase: AADW22_17970; acetyl-CoA acyltransferase: AADW22_16505, AADW22_18345.
Glycolate + Oxygen <=> Glyoxylate + Hydrogen peroxide (R00475, EC 1.1.3.15). Catalysed by glycolate dehydrogenase iron-sulfur subunit: glcF (AADW22_03070).
Glycine <=> L-Serine. 5,10-Methylenetetrahydrofolate + Glycine + H2O <=> Tetrahydrofolate + L-Serine (R00945, EC 2.1.2.1). Catalysed by glycine hydroxymethyltransferase: glyA (AADW22_13105).
Glycine <=> Ammonia. Glycine + Tetrahydrofolate + NAD+ <=> 5,10-Methylenetetrahydrofolate + Ammonia + CO2 + NADH + H+ (R01221, EC 1.4.1.27). Catalysed by glycine cleavage system P protein (glycine dehydrogenase): gcvP (AADW22_03905); glycine cleavage system T protein (aminomethyltransferase): gcvT (AADW22_03895); glycine cleavage system H protein: gcvH (AADW22_03900).
GTP <=> 2,5-Diamino-6-(5-phospho-D-ribosylamino)pyrimidin-4(3H)-one. GTP + 4 H2O <=> Formate + 2,5-Diamino-6-(5-phospho-D-ribosylamino)pyrimidin-4(3H)-one + 2 Orthophosphate (R00425, EC 3.5.4.25). Catalysed by GTP cyclohydrolase II: ribA (AADW22_00720); 3,4-dihydroxy 2-butanone 4-phosphate synthase / GTP cyclohydrolase II: ribB (AADW22_12340).
2,5-Diamino-6-(5-phospho-D-ribosylamino)pyrimidin-4(3H)-one <=> 5-Amino-6-(5'-phosphoribosylamino)uracil. 2,5-Diamino-6-(5-phospho-D-ribosylamino)pyrimidin-4(3H)-one + H2O <=> 5-Amino-6-(5'-phosphoribosylamino)uracil + Ammonia (R03459, EC 3.5.4.26). Catalysed by diaminohydroxyphosphoribosylaminopyrimidine deaminase / 5-amino-6-(5-phosphoribosylamino)uracil reductase: ribD (AADW22_12370).
5-Amino-6-(5'-phosphoribosylamino)uracil <=> 5-Amino-6-(5'-phospho-D-ribitylamino)uracil. 5-Amino-6-(5'-phospho-D-ribitylamino)uracil + NADP+ <=> 5-Amino-6-(5'-phosphoribosylamino)uracil + NADPH + H+ (R03458, EC 1.1.1.193). Catalysed by diaminohydroxyphosphoribosylaminopyrimidine deaminase / 5-amino-6-(5-phosphoribosylamino)uracil reductase: ribD.
D-Ribulose 5-phosphate <=> L-3,4-Dihydroxybutan-2-one 4-phosphate. D-Ribulose 5-phosphate <=> L-3,4-Dihydroxybutan-2-one 4-phosphate + Formate (R07281, EC 4.1.99.12). Catalysed by 3,4-dihydroxy 2-butanone 4-phosphate synthase / GTP cyclohydrolase II: ribB.
Demethylmenaquinol <=> Menaquinol. Demethylmenaquinol + S-Adenosyl-L-methionine <=> Menaquinol + S-Adenosyl-L-homocysteine (R09736, EC 2.1.1.163). Catalysed by demethylmenaquinone methyltransferase / 2-methoxy-6-polyprenyl-1,4-benzoquinol methylase: ubiE (AADW22_14830).
4-Hydroxybenzoate + all-trans-Polyprenyl diphosphate <=> 4-Hydroxy-3-polyprenylbenzoate. all-trans-Polyprenyl diphosphate + 4-Hydroxybenzoate <=> 4-Hydroxy-3-polyprenylbenzoate + Diphosphate (R05000, EC 2.5.1.39). Catalysed by 4-hydroxybenzoate polyprenyltransferase: ubiA (AADW22_13630).
2-Polyprenyl-6-hydroxyphenol <=> 2-Polyprenyl-6-methoxyphenol. 2-Polyprenyl-6-hydroxyphenol + S-Adenosyl-L-methionine <=> 2-Polyprenyl-6-methoxyphenol + S-Adenosyl-L-homocysteine (R08769, EC 2.1.1.222). Catalysed by 2-polyprenyl-6-hydroxyphenyl methylase / 3-demethylubiquinone-9 3-methyltransferase: ubiG (AADW22_02120).
2-Methoxy-6-all-trans-polyprenyl-1,4-benzoquinol <=> 5-Methoxy-2-methyl-3-(all-trans-polyprenyl)benzene-1,4-diol. S-Adenosyl-L-methionine + 2-Methoxy-6-all-trans-polyprenyl-1,4-benzoquinol <=> S-Adenosyl-L-homocysteine + 5-Methoxy-2-methyl-3-(all-trans-polyprenyl)benzene-1,4-diol (R09737, EC 2.1.1.201). Catalysed by demethylmenaquinone methyltransferase / 2-methoxy-6-polyprenyl-1,4-benzoquinol methylase: ubiE.
3-Demethylubiquinol <=> Ubiquinol. S-Adenosyl-L-methionine + 3-Demethylubiquinol <=> S-Adenosyl-L-homocysteine + Ubiquinol (R12657, EC 2.1.1.64). Catalysed by 2-polyprenyl-6-hydroxyphenyl methylase / 3-demethylubiquinone-9 3-methyltransferase: ubiG.
D-Mannose 6-phosphate <=> D-Mannose 1-phosphate (R01818, EC 5.4.2.8). Catalysed by phosphomannomutase / phosphoglucomutase: AADW22_14665.
Glycine <=> 5-Aminolevulinate. Succinyl-CoA + Glycine <=> 5-Aminolevulinate + CoA + CO2 (R00830, EC 2.3.1.37). Catalysed by 5-aminolevulinate synthase: hemA (AADW22_09045).
Indoleglycerol phosphate <=> Indole. Indoleglycerol phosphate <=> Indole + D-Glyceraldehyde 3-phosphate (R02340, EC 4.2.1.20). Catalysed by tryptophan synthase alpha chain: trpA.
L-Methionine <=> S-Adenosyl-L-methionine. Orthophosphate + Diphosphate + S-Adenosyl-L-methionine <=> ATP + L-Methionine + H2O (R00177, EC 2.5.1.6). Catalysed by S-adenosylmethionine synthetase: metK (AADW22_12815).
L-Aspartate 4-semialdehyde <=> (2S,4S)-4-Hydroxy-2,3,4,5-tetrahydrodipicolinate. L-Aspartate 4-semialdehyde + Pyruvate <=> (2S,4S)-4-Hydroxy-2,3,4,5-tetrahydrodipicolinate + H2O (R10147, EC 4.3.3.7). Catalysed by 4-hydroxy-tetrahydrodipicolinate synthase: dapA (AADW22_03325).
(2S,4S)-4-Hydroxy-2,3,4,5-tetrahydrodipicolinate <=> 2,3,4,5-Tetrahydrodipicolinate. 2,3,4,5-Tetrahydrodipicolinate + NAD+ + H2O <=> (2S,4S)-4-Hydroxy-2,3,4,5-tetrahydrodipicolinate + NADH + H+ (R04198, EC 1.17.1.8). Catalysed by 4-hydroxy-tetrahydrodipicolinate reductase: dapB (AADW22_00455).
(2S,4S)-4-Hydroxy-2,3,4,5-tetrahydrodipicolinate <=> 2,3,4,5-Tetrahydrodipicolinate. 2,3,4,5-Tetrahydrodipicolinate + NADP+ + H2O <=> (2S,4S)-4-Hydroxy-2,3,4,5-tetrahydrodipicolinate + NADPH + H+ (R04199, EC 1.17.1.8). Catalysed by 4-hydroxy-tetrahydrodipicolinate reductase: dapB.
LL-2,6-Diaminoheptanedioate <=> meso-2,6-Diaminoheptanedioate (R02735, EC 5.1.1.7). Catalysed by diaminopimelate epimerase: dapF (AADW22_02555).

Name of this pathway: Biosynthesis of secondary metabolites - Sulfitobacter sp. PM12
KEGG pathway sulp01110
Class: Pathway map
